AGORA2 Clostridiaceae nov ERR1022373: Pyruvate metabolism
Organism: Clostridiaceae nov ERR1022373
17 reactions and 25 genes.

1. aldehyde dehydrogenase (aminoacetaldehyde, nad[c]), EC 1.2.1.3
   Aminoacetaldehyde + H2O + NAD+ <-> Glycine + 2 H+ + NADH  (cytosol)
   Genes: ERR1022373.contigs.RAST.CDS.996

2. acetaldehyde dehydrogenase (acetylating), EC 1.2.1.10
   Acetaldehyde + CoA + NAD+ <-> Acetyl-CoA + H+ + NADH  (cytosol)
   Genes: ERR1022373.contigs.RAST.CDS.2056 or ERR1022373.contigs.RAST.CDS.541 or ERR1022373.contigs.RAST.CDS.2045

3. Acetyl-CoA:carbon-dioxide ligase (ADP-forming), EC 6.4.1.2
   Acetyl-CoA + Carboxybiotin-carboxyl-carrier protein -> Holocarboxylase (biotin covalent bound to Lys residue of apoC) + Malonyl-CoA  (cytosol)
   Genes: ERR1022373.contigs.RAST.CDS.2744 and ERR1022373.contigs.RAST.CDS.2745

4. Pyruvate-flavodoxin oxidoreductase (EC 1.2.7.-), EC 1.2.7.1
   Acetyl-CoA + CO2 + Reduced ferredoxin <-> CoA + Oxidized ferredoxin + H+ + Pyruvate  (cytosol)
   Genes: ERR1022373.contigs.RAST.CDS.2612 or ERR1022373.contigs.RAST.CDS.2427

5. pyruvate formate lyase, EC 2.3.1.54
   CoA + Pyruvate -> Acetyl-CoA + Formate  (cytosol)
   Genes: (ERR1022373.contigs.RAST.CDS.2196 or ERR1022373.contigs.RAST.CDS.2046 or ERR1022373.contigs.RAST.CDS.3026) or (ERR1022373.contigs.RAST.CDS.3025 or ERR1022373.contigs.RAST.CDS.2047)

6. phosphotransacetylase, EC 2.3.1.8
   Acetyl-CoA + phosphate <-> Acetyl phosphate + CoA  (cytosol)
   Genes: ERR1022373.contigs.RAST.CDS.2848

7. acetate kinase, EC 2.7.2.1
   Acetate + ATP <-> Acetyl phosphate + ADP  (cytosol)
   Genes: ERR1022373.contigs.RAST.CDS.2748 or ERR1022373.contigs.RAST.CDS.2849

8. acylphosphatase (2), EC 3.6.1.7
   Acetyl phosphate + H2O -> Acetate + H+ + phosphate  (cytosol)
   Genes: ERR1022373.contigs.RAST.CDS.2285

9. alcohol dehydrogenase (glycerol), EC 1.1.1.1
   D-Glyceraldehyde + H+ + NADH <-> Glycerol + NAD+  (cytosol)
   Genes: ERR1022373.contigs.RAST.CDS.541

10. alcohol dehydrogenase (butanol), EC 1.1.1.-
   butanol + NAD+ <-> Butanal + H+ + NADH  (cytosol)
   Genes: ERR1022373.contigs.RAST.CDS.2976 and unknown gene

11. L-Lactate dehydrogenase, irreversible
   2 Ferricytochrome c + L-lactate -> 2 Ferrocytochrome C + 2 H+ + Pyruvate  (cytosol)
   Genes: ERR1022373.contigs.RAST.CDS.3016 or ERR1022373.contigs.RAST.CDS.3

12. L-Lactate dehydrogenase (ubiquinone), EC 1.1.2.3
   L-lactate + Ubiquinone-8 -> Pyruvate + Ubiquinol-8  (cytosol)
   Genes: ERR1022373.contigs.RAST.CDS.3 or ERR1022373.contigs.RAST.CDS.3016

13. L-Lactate dehydrogenase (menaquinone), EC 1.1.2.3
   L-lactate + Menaquinone 8 -> Menaquinol 8 + Pyruvate  (cytosol)
   Genes: ERR1022373.contigs.RAST.CDS.3 or ERR1022373.contigs.RAST.CDS.3016

14. Malic Enzyme (NADP), EC 1.1.1.40
   L-malate + NADP+ -> CO2 + NADPH + Pyruvate  (cytosol)
   Genes: ERR1022373.contigs.RAST.CDS.636 or ERR1022373.contigs.RAST.CDS.1440

15. Methylglyoxal Synthase, EC 4.2.3.3
   Dihydroxyacetone phosphate -> methylglyoxal + phosphate  (cytosol)
   Genes: ERR1022373.contigs.RAST.CDS.3408

16. Lactoylglutathione Lyase, EC 4.4.1.5
   Reduced glutathione + methylglyoxal -> (R)-S-lactoylglutathionate(1-)  (cytosol)
   Genes: ERR1022373.contigs.RAST.CDS.1553

17. Hydroxyacylglutathione Hydrolase, EC 3.1.2.6
   H2O + (R)-S-lactoylglutathionate(1-) -> Reduced glutathione + H+ + D-lactate  (cytosol)
   Genes: ERR1022373.contigs.RAST.CDS.2245